modelPP_galactosidase (edkerk/pcSecYeastSpecies): Reactions with no subsystem (part 5 of 115)
Organism: Komagataella phaffii GS115
18090 reactions and 849 genes.

866. mannose-inositol phosphorylceramide synthase (ceramide-1, 26C), yeast-specific
   GDP-D-mannose + Inositol phosphorylceramide, ceramide-1 (26C), yeast-specific => H+ + GDP + mannose-inositol phosphorylceramide, ceramide-1 (26C), yeast-specific  (cytoplasm)
   Genes: PAS_chr1-3_0218

867. mannose-(inositol-P)2-ceramide synthase (ceramide-1, 26C), yeast-specific
   phosphatidyl-1D-myo-inositol, yeast-specific + mannose-inositol phosphorylceramide, ceramide-1 (26C), yeast-specific => 1,2-Diacylglycerol, yeast-specific + mannose-(inositol-P)2-ceramide, ceramide-1 (26C), yeast-specific  (cytoplasm)
   Genes: PAS_chr3_0735

868. Mannose-(inositol-P)2-ceramide, ceramide-1 (26C) phospholipase C
   H2O + mannose-(inositol-P)2-ceramide, ceramide-1 (26C), yeast-specific => H+ + Ceramide-1 (Sphinganine:n-C26:0) + Mannose-(inositol-P)2  (cytoplasm)
   Genes: PAS_chr4_0866

869. Mannose-inositol phosphorylceramide, ceramide-1 (26C) phospholipase C
   H2O + mannose-inositol phosphorylceramide, ceramide-1 (26C), yeast-specific => H+ + Ceramide-1 (Sphinganine:n-C26:0) + mannose-1D-myo-Inositol 1-phosphate  (cytoplasm)
   Genes: PAS_chr4_0866

870. inositol phosphorylceramide, ceramide-1 (26C) phospholipase C
   H2O + Inositol phosphorylceramide, ceramide-1 (26C), yeast-specific => H+ + 1D-myo-Inositol 1-phosphate + Ceramide-1 (Sphinganine:n-C26:0)  (cytoplasm)
   Genes: PAS_chr4_0866

871. Ceramide-1 hydroxylase (24C)
   H+ + Oxygen + NADPH + Ceramide-1 (Sphinganine:n-C24:0) => H2O + NADP + Phytoceramide(C18:C24)  (cytoplasm)
   Genes: PAS_chr3_0425

872. Ceramide-2' synthase (24C)
   H+ + Oxygen + NADPH + Ceramide-1 (Sphinganine:n-C24:0) => H2O + NADP + Ceramide-2' (Sphinganine:n-C24:0OH)  (cytoplasm)
   Genes: PAS_chr3_0535

873. Inositol phosphorylceramide synthase (ceramide-1, 24C), yeast-specific
   Ceramide-1 (Sphinganine:n-C24:0) + phosphatidyl-1D-myo-inositol, yeast-specific => 1,2-Diacylglycerol, yeast-specific + Inositol phosphorylceramide, ceramide-1 (24C), yeast-specific  (cytoplasm)
   Genes: PAS_chr2-2_0330

874. mannose-inositiol phophorylceramide synthase (ceramide-1, 24C), yeast-specific
   GDP-D-mannose + Inositol phosphorylceramide, ceramide-1 (24C), yeast-specific => H+ + GDP + mannose-inositol phosphorylceramide, ceramide-1 (24C), yeast-specific  (cytoplasm)
   Genes: PAS_chr1-3_0218

875. mannose-(inositol-P)2-ceramide synthase (ceramide-1, 24C), yeast-specific
   phosphatidyl-1D-myo-inositol, yeast-specific + mannose-inositol phosphorylceramide, ceramide-1 (24C), yeast-specific => 1,2-Diacylglycerol, yeast-specific + mannose-(inositol-P)2-ceramide, ceramide-1 (24C), yeast-specific  (cytoplasm)
   Genes: PAS_chr3_0735

876. Mannose-(inositol-P)2-ceramide, ceramide-1 (24C) phospholipase C
   H2O + mannose-(inositol-P)2-ceramide, ceramide-1 (24C), yeast-specific => H+ + Ceramide-1 (Sphinganine:n-C24:0) + Mannose-(inositol-P)2  (cytoplasm)
   Genes: PAS_chr4_0866

877. Mannose-inositol phosphorylceramide, ceramide-1 (24C) phospholipase C
   H2O + mannose-inositol phosphorylceramide, ceramide-1 (24C), yeast-specific => H+ + Ceramide-1 (Sphinganine:n-C24:0) + mannose-1D-myo-Inositol 1-phosphate  (cytoplasm)
   Genes: PAS_chr4_0866

878. inositol phosphorylceramide, ceramide-1 (24C) phospholipase C
   H2O + Inositol phosphorylceramide, ceramide-1 (24C), yeast-specific => H+ + 1D-myo-Inositol 1-phosphate + Ceramide-1 (Sphinganine:n-C24:0)  (cytoplasm)
   Genes: PAS_chr4_0866

879. Docosanoyl-CoA:malonyl-CoA C-acyltransferase
   Malonyl-CoA + Docosanoyl-CoA => CO2 + CoA + 3-oxotetracosanoyl-CoA  (cytoplasm)
   Genes: PAS_chr3_0236

880. Docosanoyl-CoA:malonyl-CoA C-acyltransferase
   Malonyl-CoA + Docosanoyl-CoA => CO2 + CoA + 3-oxotetracosanoyl-CoA  (cytoplasm)
   Genes: PAS_chr3_1250

881. Eicosanoyl-CoA:malonyl-CoA C-acyltransferase
   Malonyl-CoA + Eicosanoyl-CoA => CO2 + CoA + 3-oxodocosanoyl-CoA  (cytoplasm)
   Genes: PAS_chr3_0236

882. Eicosanoyl-CoA:malonyl-CoA C-acyltransferase
   Malonyl-CoA + Eicosanoyl-CoA => CO2 + CoA + 3-oxodocosanoyl-CoA  (cytoplasm)
   Genes: PAS_chr3_1250

883. fatty-acid--CoA ligase (octadecanoate)
   ATP + CoA + octadecanoate => Diphosphate + AMP + Stearoyl-CoA  (cytoplasm)
   Genes: PAS_chr1-4_0080

884. Octadecanal:NAD+ oxidoreductase
   2 H+ + NADH + octadecanoate => H2O + NAD+ + Octadecanal  (cytoplasm)
   Genes: PAS_chr1-4_0064

885. Octadecanal:NAD+ oxidoreductase
   H2O + NAD+ + Octadecanal => 2 H+ + NADH + octadecanoate  (cytoplasm)
   Genes: PAS_chr1-4_0064

886. Ceramidase (cer1_18)
   H2O + Ceramide-1 (Sphinganine:n-C18:0) => octadecanoate + Sphinganine  (cytoplasm)
   Genes: PAS_c034_0025

887. Ceramide delta-4 desaturase (C18:0)
   NADP + Ceramide-1 (Sphinganine:n-C18:0) => H+ + NADPH + Ceramide-1 (Sphinganine:n-C18:1)  (cytoplasm)
   Genes: PAS_chr3_0939

888. Ceramidase (cer18d4)
   H2O + Ceramide-1 (Sphinganine:n-C18:1) => octadecanoate + sphingosine  (cytoplasm)
   Genes: PAS_chr2-2_0252

889. Sphingosine kinase
   ATP + sphingosine => H+ + ADP + sphingosine 1-phosphate  (cytoplasm)
   Genes: PAS_chr3_0399

890. Sphingosine phosphate lyase
   sphingosine 1-phosphate => Ethanolamine phosphate + Hexadecenal  (cytoplasm)
   Genes: PAS_chr4_0598

891. Ceramidase (cer18d4)
   H2O + Ceramide-1 (Sphinganine:n-C18:1) => octadecanoate + sphingosine  (cytoplasm)
   Genes: PAS_c034_0025

892. Ceramide delta-8 desaturase (C18:1)
   NADP + Ceramide-1 (Sphinganine:n-C18:1) => H+ + NADPH + Ceramide-1 (Sphinganine:n-C18:2)  (cytoplasm)
   Genes: PAS_chr1-1_0013

893. Ceramide-2' synthase (18C)
   H+ + Oxygen + NADPH + Ceramide-1 (Sphinganine:n-C18:0) => H2O + NADP + Ceramide-2' (Sphinganine:n-C18:0OH)  (cytoplasm)
   Genes: PAS_chr3_0535

894. Glucoceramide synthase (C18OH:0)
   UDP-glucose + Ceramide-2' (Sphinganine:n-C18:0OH) => H+ + UDP + Glucosylceramide (18:0;2/18:0;1)  (cytoplasm)
   Genes: PAS_chr3_0357

895. Average glucoceramide
   0.05929 Glucosylceramide (18:2;2/16:0;1) + 0.05758 Glucosylceramide (19:2;2/16:0;1) + 0.02209 Glucosylceramide (18:0;2/18:0;1) + 0.03422 Glucosylceramide (18:1;2/18:0;1) + 0.22541 Glucosylceramide (18:2;2/18:0;1) + 0.60141 Glucosylceramide (19:2;2/18:0;1) => Average glucosylceramide  (cytoplasm)

896. Ceramide delta-4 desaturase (C18OH)
   NADP + Ceramide-2' (Sphinganine:n-C18:0OH) => H+ + NADPH + Ceramide-2' (Sphinganine:n-C18:1OH)  (cytoplasm)
   Genes: PAS_chr3_0939

897. Glucoceramide synthase (C18OH:1)
   UDP-glucose + Ceramide-2' (Sphinganine:n-C18:1OH) => H+ + UDP + Glucosylceramide (18:1;2/18:0;1)  (cytoplasm)
   Genes: PAS_chr3_0357

898. Ceramide delta-8 desaturase (C18OH:1)
   NADP + Ceramide-2' (Sphinganine:n-C18:1OH) => H+ + NADPH + Ceramide-2' (Sphinganine:n-C18:2OH)  (cytoplasm)
   Genes: PAS_chr1-1_0013

899. Glucoceramide synthase (C18OH:2)
   UDP-glucose + Ceramide-2' (Sphinganine:n-C18:2OH) => H+ + UDP + Glucosylceramide (18:2;2/18:0;1)  (cytoplasm)
   Genes: PAS_chr3_0357

900. Inositol phosphorylceramide synthase (ceramide-1, 18C), yeast-specific
   Ceramide-1 (Sphinganine:n-C18:0) + phosphatidyl-1D-myo-inositol, yeast-specific => 1,2-Diacylglycerol, yeast-specific + Inositol phosphorylceramide, ceramide-1 (18C), yeast-specific  (cytoplasm)
   Genes: PAS_chr2-2_0330

901. inositol phosphorylceramide, ceramide-1 (18C) phospholipase C
   H2O + Inositol phosphorylceramide, ceramide-1 (18C), yeast-specific => H+ + 1D-myo-Inositol 1-phosphate + Ceramide-1 (Sphinganine:n-C18:0)  (cytoplasm)
   Genes: PAS_chr4_0866

902. palmitoyl-CoA:malonyl-CoA C-acyltransferase
   Malonyl-CoA + Palmitoyl-CoA => CO2 + CoA + 3-Oxooctadecanoyl-CoA  (cytoplasm)
   Genes: PAS_chr3_0602

903. 3-octadecanoyl-CoA reductase
   H+ + NADPH + 3-Oxooctadecanoyl-CoA => NADP + 3-Hydroxyoctadecanoyl-CoA  (cytoplasm)
   Genes: PAS_chr4_0368

904. 3-Hydroxyoctadecanoyl-CoA dehydrogenase
   3-Hydroxyoctadecanoyl-CoA => H2O + trans-Octadec-2-enoyl-CoA  (cytoplasm)
   Genes: PAS_chr3_0222

905. (2E)-octadecanoyl-CoA reductase
   H+ + NADPH + trans-Octadec-2-enoyl-CoA => NADP + Stearoyl-CoA  (cytoplasm)
   Genes: PAS_chr4_0780

906. Ceramide delta-4 desaturase (C16:0)
   NADP + Ceramide-1 (Sphinganine:n-C16:0) => H+ + NADPH + Ceramide-1 (Sphinganine:n-C16:1)  (cytoplasm)
   Genes: PAS_chr3_0939

907. Ceramidase (cer16d4)
   H2O + Ceramide-1 (Sphinganine:n-C16:1) => Hexadecanoate + sphingosine  (cytoplasm)
   Genes: PAS_chr2-2_0252

908. Ceramidase (cer16d4)
   H2O + Ceramide-1 (Sphinganine:n-C16:1) => Hexadecanoate + sphingosine  (cytoplasm)
   Genes: PAS_c034_0025

909. Ceramide delta-8 desaturase (C16:1)
   NADP + Ceramide-1 (Sphinganine:n-C16:1) => H+ + NADPH + Ceramide-1 (Sphinganine:n-C16:2)  (cytoplasm)
   Genes: PAS_chr1-1_0013

910. Ceramide-2' synthase (16C)
   H+ + Oxygen + NADPH + Ceramide-1 (Sphinganine:n-C16:0) => H2O + NADP + Ceramide-2' (Sphinganine:n-C16:0OH)  (cytoplasm)
   Genes: PAS_chr3_0535

911. Ceramide delta-4 desaturase (C16OH)
   NADP + Ceramide-2' (Sphinganine:n-C16:0OH) => H+ + NADPH + Ceramide-2' (Sphinganine:n-C16:1OH)  (cytoplasm)
   Genes: PAS_chr3_0939

912. Glucoceramide synthase (C16OH:1)
   UDP-glucose + Ceramide-2' (Sphinganine:n-C16:1OH) => H+ + UDP + Glucosylceramide (18:1;2/16:0;1)  (cytoplasm)
   Genes: PAS_chr3_0357

913. Ceramide delta-8 desaturase (C16OH:1)
   NADP + Ceramide-2' (Sphinganine:n-C16:1OH) => H+ + NADPH + Ceramide-2' (Sphinganine:n-C16:2OH)  (cytoplasm)
   Genes: PAS_chr1-1_0013

914. Glucoceramide synthase (C16OH:2)
   UDP-glucose + Ceramide-2' (Sphinganine:n-C16:2OH) => H+ + UDP + Glucosylceramide (18:2;2/16:0;1)  (cytoplasm)
   Genes: PAS_chr3_0357

915. phosphatidylinositol N-acetylglucosaminyltransferase
   UDP-N-acetyl-D-glucosamine + phosphatidyl-1D-myo-inositol, yeast-specific => H+ + UDP + N-Acetyl-D-glucosaminylphosphatidylinositol  (cytoplasm)
   Genes: PAS_chr2-1_0303

916. N-acetylglucosaminylphosphatidylinositol deacetylase
   H2O + N-Acetyl-D-glucosaminylphosphatidylinositol => Acetate + D-glucosaminylphosphatidylinositol  (cytoplasm)
   Genes: PAS_chr1-1_0044

917. phosphatidylinositol N-acetylglucosaminyltransferase
   H+ + UDP + N-Acetyl-D-glucosaminylphosphatidylinositol => UDP-N-acetyl-D-glucosamine + phosphatidyl-1D-myo-inositol, yeast-specific  (cytoplasm)
   Genes: PAS_chr2-1_0303

918. phosphatidylinositol N-acetylglucosaminyltransferase
   UDP-N-acetyl-D-glucosamine + phosphatidyl-1D-myo-inositol, yeast-specific => H+ + UDP + N-Acetyl-D-glucosaminylphosphatidylinositol  (cytoplasm)
   Genes: PAS_chr1-4_0470

919. phosphatidylinositol N-acetylglucosaminyltransferase
   H+ + UDP + N-Acetyl-D-glucosaminylphosphatidylinositol => UDP-N-acetyl-D-glucosamine + phosphatidyl-1D-myo-inositol, yeast-specific  (cytoplasm)
   Genes: PAS_chr1-4_0470

920. phosphatidylinositol phospholipase C
   H2O + phosphatidyl-1D-myo-inositol, yeast-specific => H+ + 1D-myo-Inositol 1-phosphate + 1,2-Diacylglycerol, yeast-specific  (cytoplasm)
   Genes: PAS_chr4_0907

921. 1-phosphatidylinositol 3-kinase, yeast-specific
   ATP + phosphatidyl-1D-myo-inositol, yeast-specific => H+ + ADP + 1-Phosphatidyl-1D-myo-inositol 3-phosphate  (cytoplasm)
   Genes: PAS_chr2-1_0557

922. phosphatidylinositol-3-phosphate 4-kinase, yeast-specific
   ATP + 1-Phosphatidyl-1D-myo-inositol 3-phosphate => H+ + ADP + phosphatidyl-1D-myo-inositol 3,4-bisphosphate, yeast-specific  (cytoplasm)

923. 1-phosphatidylinositol-3,5-bisphosphate 5-phosphatase, yeast-specific
   H2O + phosphatidyl-1D-myo-inositol 3,4-bisphosphate, yeast-specific => Phosphate + 1-Phosphatidyl-1D-myo-inositol 3-phosphate  (cytoplasm)
   Genes: PAS_chr1-4_0617

924. phosphatidylinositol-3-phosphate 5-kinase, yeast-specfic
   ATP + 1-Phosphatidyl-1D-myo-inositol 3-phosphate => H+ + ADP + 1-Phosphatidyl-1D-myo-inositol 3,5-bisphosphate  (cytoplasm)
   Genes: PAS_chr2-2_0402

925. 1-phosphatidylinositol-3,5-bisphosphate 5-phosphatase, yeast-specific
   H2O + 1-Phosphatidyl-1D-myo-inositol 3,5-bisphosphate => Phosphate + 1-Phosphatidyl-1D-myo-inositol 3-phosphate  (cytoplasm)
   Genes: PAS_chr1-4_0617

926. inositol-1,3-bisphosphate 3-phosphatase
   H2O + 1-Phosphatidyl-1D-myo-inositol 3-phosphate => Phosphate + phosphatidyl-1D-myo-inositol, yeast-specific  (cytoplasm)
   Genes: PAS_chr3_0354

927. 1-phosphatidylinositol 3-kinase, yeast-specific
   ATP + phosphatidyl-1D-myo-inositol, yeast-specific => H+ + ADP + 1-Phosphatidyl-1D-myo-inositol 3-phosphate  (cytoplasm)
   Genes: PAS_chr4_0478

928. phosphatidylinositol 4-kinase, yeast-specific
   ATP + phosphatidyl-1D-myo-inositol, yeast-specific => H+ + ADP + 1-Phosphatidyl-1D-myo-inositol 4-phosphate  (cytoplasm)
   Genes: PAS_chr1-4_0380

929. phosphatidylinositol-4-phosphate 4-phosphatase
   H2O + 1-Phosphatidyl-1D-myo-inositol 4-phosphate => Phosphate + phosphatidyl-1D-myo-inositol, yeast-specific  (cytoplasm)
   Genes: PAS_chr1-4_0617

930. phosphatidylinositol 4-kinase, yeast-specific
   ATP + phosphatidyl-1D-myo-inositol, yeast-specific => H+ + ADP + 1-Phosphatidyl-1D-myo-inositol 4-phosphate  (cytoplasm)
   Genes: PAS_chr1-3_0100

931. phosphatidylinositol-4-phosphate 5-kinase, yeast-specfic
   ATP + 1-Phosphatidyl-1D-myo-inositol 4-phosphate => H+ + ADP + 1-Phosphatidyl-D-myo-inositol 4,5-bisphosphate, yeast-specific  (cytoplasm)
   Genes: PAS_chr1-1_0457

932. 1-phosphatidylinositol-4,5-bisphosphate phosphodiesterase, yeast-specific
   H2O + 1-Phosphatidyl-D-myo-inositol 4,5-bisphosphate, yeast-specific => H+ + 1,2-Diacylglycerol, yeast-specific + 1D-myo-Inositol 1,4,5-trisphosphate  (cytoplasm)
   Genes: PAS_chr4_0700

933. ATP:1D-myo-inositol-1,4,5-trisphosphate 6-phosphotransferase
   ATP + 1D-myo-Inositol 1,4,5-trisphosphate => H+ + ADP + 1D-myo-Inositol 1,4,5,6-tetrakisphosphate  (cytoplasm)
   Genes: PAS_chr1-4_0293

934. 1D-myo-Inositol 1,4,5,6-tetrakisphosphate
   H2O + 1D-myo-Inositol 1,4,5,6-tetrakisphosphate => Phosphate + 1D-myo-Inositol 1,4,5-trisphosphate  (cytoplasm)
   Genes: PAS_chr1-4_0617

935. inositol-1,4,5-trisphosphate 5-phosphatase
   H2O + 1D-myo-Inositol 1,4,5-trisphosphate => Phosphate + 1D-myo-Inositol 1,4-bisphosphate  (cytoplasm)
   Genes: PAS_chr2-1_0178

936. inositol-1,4,5-trisphosphate 5-phosphatase
   H2O + 1D-myo-Inositol 1,4,5-trisphosphate => Phosphate + 1D-myo-Inositol 1,4-bisphosphate  (cytoplasm)
   Genes: PAS_chr2-1_0178

937. inositol-1,4,5-trisphosphate 5-phosphatase
   H2O + 1D-myo-Inositol 1,4,5-trisphosphate => Phosphate + 1D-myo-Inositol 1,4-bisphosphate  (cytoplasm)
   Genes: PAS_chr2-1_0424

938. inositol-1,4,5-trisphosphate 5-phosphatase
   H2O + 1D-myo-Inositol 1,4,5-trisphosphate => Phosphate + 1D-myo-Inositol 1,4-bisphosphate  (cytoplasm)
   Genes: PAS_chr3_0281

939. 1-phosphatidylinositol-4,5-bisphosphate 5-phosphatase, yeast-specific
   H2O + 1-Phosphatidyl-D-myo-inositol 4,5-bisphosphate, yeast-specific => Phosphate + 1-Phosphatidyl-1D-myo-inositol 4-phosphate  (cytoplasm)
   Genes: PAS_chr1-3_0235

940. 1-phosphatidylinositol-4,5-bisphosphate 5-phosphatase, yeast-specific
   H2O + 1-Phosphatidyl-D-myo-inositol 4,5-bisphosphate, yeast-specific => Phosphate + 1-Phosphatidyl-1D-myo-inositol 4-phosphate  (cytoplasm)
   Genes: PAS_chr2-1_0424

941. 1-phosphatidylinositol-4,5-bisphosphate 5-phosphatase, yeast-specific
   H2O + 1-Phosphatidyl-D-myo-inositol 4,5-bisphosphate, yeast-specific => Phosphate + 1-Phosphatidyl-1D-myo-inositol 4-phosphate  (cytoplasm)
   Genes: PAS_chr2-1_0178

942. 1-phosphatidylinositol-3,5-bisphosphate 5-phosphatase, yeast-specific
   H2O + 1-Phosphatidyl-1D-myo-inositol 3,5-bisphosphate => Phosphate + 1-Phosphatidyl-1D-myo-inositol 3-phosphate  (cytoplasm)
   Genes: PAS_chr2-1_0178

943. 1-phosphatidylinositol-3,5-bisphosphate 5-phosphatase, yeast-specific
   H2O + phosphatidyl-1D-myo-inositol 3,4-bisphosphate, yeast-specific => Phosphate + 1-Phosphatidyl-1D-myo-inositol 3-phosphate  (cytoplasm)
   Genes: PAS_chr2-1_0178

944. ALG7
   UDP-N-acetyl-D-glucosamine + Dolichyl phosphate => UMP + N-Acetyl-D-glucosaminyldiphosphodolichol  (cytoplasm)
   Genes: PAS_chr2-1_0727

945. ALG13-ALG14
   UDP-N-acetyl-D-glucosamine + N-Acetyl-D-glucosaminyldiphosphodolichol => H+ + UDP + N,N'-Chitobiosyldiphosphodolichol  (cytoplasm)
   Genes: PAS_chr3_0944

946. ALG1
   GDP-D-mannose + N,N'-Chitobiosyldiphosphodolichol => H+ + GDP + beta-D-Mannosyldiacetylchitobiosyldiphosphodolichol  (cytoplasm)
   Genes: PAS_chr2-1_0759

947. ALG2
   GDP-D-mannose + beta-D-Mannosyldiacetylchitobiosyldiphosphodolichol => H+ + GDP + alpha-D-mannosyl-beta-D-mannosyl-diacetylchitobiosyldiphosphodolichol  (cytoplasm)
   Genes: PAS_c121_0002

948. ALG2
   GDP-D-mannose + alpha-D-mannosyl-beta-D-mannosyl-diacetylchitobiosyldiphosphodolichol => H+ + GDP + (alpha-D-mannosyl)2-beta-D-mannosyl-diacetylchitobiosyldiphosphodolichol  (cytoplasm)
   Genes: PAS_c121_0002

949. ALG11
   GDP-D-mannose + (alpha-D-mannosyl)2-beta-D-mannosyl-diacetylchitobiosyldiphosphodolichol => H+ + GDP + (alpha-D-mannosyl)3-beta-D-mannosyl-diacetylchitodiphosphodolichol  (cytoplasm)
   Genes: PAS_chr1-4_0417

950. ALG11
   GDP-D-mannose + (alpha-D-mannosyl)3-beta-D-mannosyl-diacetylchitodiphosphodolichol => H+ + GDP + (alpha-D-Mannosyl)4-beta-D-mannosyl-diacetylchitobiosyldiphosphodolichol  (cytoplasm)
   Genes: PAS_chr1-4_0417

951. ALG13-ALG14
   UDP-N-acetyl-D-glucosamine + N-Acetyl-D-glucosaminyldiphosphodolichol => H+ + UDP + N,N'-Chitobiosyldiphosphodolichol  (cytoplasm)
   Genes: PAS_chr1-4_0448

952. chitin synthase
   UDP-N-acetyl-D-glucosamine => H+ + UDP + Chitin (monomer)  (cytoplasm)
   Genes: PAS_chr1-1_0393

953. Carbohydrate composition (mmol/g)
   0.022 Trehalose + 0.205 Chitin (monomer) + 1.769 Glycogen + 3.065 1,3-beta-D-Glucan + 1.03 Mannan => Carbohydrates  (cytoplasm)

954. chitin deacetylase
   H2O + Chitin (monomer) => Acetate + Chitosan  (cytoplasm)
   Genes: PAS_chr1-1_0103

955. chitinase
   H2O + Chitin (monomer) => N-Acetyl-D-glucosamine  (cytoplasm)
   Genes: PAS_chr3_0107

956. chitin synthase
   UDP-N-acetyl-D-glucosamine => H+ + UDP + Chitin (monomer)  (cytoplasm)
   Genes: PAS_chr2-2_0094

957. chitin synthase
   UDP-N-acetyl-D-glucosamine => H+ + UDP + Chitin (monomer)  (cytoplasm)
   Genes: PAS_chr2-1_0065

958. UDP-N-acetylglucosamine diphosphorylase
   Diphosphate + UDP-N-acetyl-D-glucosamine => H+ + UTP + N-Acetyl-D-glucosamine 1-phosphate  (cytoplasm)
   Genes: PAS_chr3_0676

959. phosphoacetylglucosamine mutase
   N-Acetyl-D-glucosamine 1-phosphate => N-Acetyl-D-glucosamine 6-phosphate  (cytoplasm)
   Genes: PAS_chr1-1_0067

960. phosphoacetylglucosamine mutase
   N-Acetyl-D-glucosamine 6-phosphate => N-Acetyl-D-glucosamine 1-phosphate  (cytoplasm)
   Genes: PAS_chr1-1_0067

961. UDP-N-acetylglucosamine diphosphorylase
   H+ + UTP + N-Acetyl-D-glucosamine 1-phosphate => Diphosphate + UDP-N-acetyl-D-glucosamine  (cytoplasm)
   Genes: PAS_chr3_0676

962. nucleoside-triphosphatase (UTP)
   H2O + UTP => H+ + Phosphate + UDP  (cytoplasm)
   Genes: PAS_chr1-1_0063

963. mevalonate kinase (utp)
   UTP + (R)-Mevalonate => H+ + UDP + (R)-5-Phosphomevalonate  (cytoplasm)
   Genes: PAS_chr1-3_0187

964. UTP:1-Phospho-alpha-D-galacturonate uridylyltransferase
   H+ + UTP + 1-Phospho-alpha-D-galacturonate => Diphosphate + UDP-D-galacturonate  (cytoplasm)
   Genes: PAS_chr2-1_0512

965. UTP:1-Phospho-alpha-D-galacturonate uridylyltransferase
   Diphosphate + UDP-D-galacturonate => H+ + UTP + 1-Phospho-alpha-D-galacturonate  (cytoplasm)
   Genes: PAS_chr2-1_0512

966. CTP synthase (NH3)
   Ammonium + ATP + UTP => 2 H+ + Phosphate + ADP + CTP  (cytoplasm)
   Genes: PAS_chr4_0994

967. UTP-glucose-1-phosphate uridylyltransferase
   H+ + UTP + alpha-D-Glucose 1-phosphate => Diphosphate + UDP-glucose  (cytoplasm)
   Genes: PAS_chr1-3_0122

968. Glucoceramide synthase (C16OH:2:9m)
   UDP-glucose + Ceramide-2' (Sphinganine:n-C16OH:2:9-CH3) => H+ + UDP + Glucosylceramide (19:2;2/16:0;1)  (cytoplasm)
   Genes: PAS_chr3_0357

969. Glucoceramide synthase (C18OH:2:9m)
   UDP-glucose + Ceramide-2' (Sphinganine:n-C18OH:2:9-CH3) => H+ + UDP + Glucosylceramide (19:2;2/18:0;1)  (cytoplasm)
   Genes: PAS_chr3_0357

970. UDPglucose 4-epimerase
   UDP-glucose => UDPgalactose  (cytoplasm)
   Genes: AT250_GQ_6805214

971. UDPglucose 4-epimerase
   UDPgalactose => UDP-glucose  (cytoplasm)
   Genes: AT250_GQ_6805214

972. 1,6-beta-glucan synthase
   UDP-glucose => H+ + UDP + 1,6-beta-D-Glucan  (cytoplasm)
   Genes: PAS_chr4_0508

973. 1,6-beta-glucan synthase
   UDP-glucose => H+ + UDP + 1,6-beta-D-Glucan  (cytoplasm)
   Genes: PAS_chr3_0929

974. 1,3-beta-glucan synthase
   UDP-glucose => H+ + UDP + 1,3-beta-D-Glucan  (cytoplasm)
   Genes: PAS_chr3_0306

975. Endo-1,3-beta-glucan glucohydrase
   H2O + 1,3-beta-D-Glucan => D-Glucose  (cytoplasm)
   Genes: PAS_chr1-4_0082

976. D-Glucose 1-epimerase
   D-Glucose <=> beta-D-Glucose  (cytoplasm)

977. beta-D-Glucose:NADP+ 1-oxoreductase
   beta-D-Glucose + NADP => H+ + NADPH + D-Glucono-1,5-lactone  (cytoplasm)

978. D-sorbitol reductase
   H+ + D-Glucose + NADPH => NADP + D-Sorbitol  (cytoplasm)
   Genes: PAS_chr3_0744

979. D-sorbitol dehydrogenase (D-fructose producing)
   NAD+ + D-Sorbitol => H+ + NADH + D-Fructose  (cytoplasm)
   Genes: PAS_chr1-1_0490

980. hexokinase (D-fructose:ATP)
   ATP + D-Fructose => H+ + ADP + D-Fructose 6-phosphate  (cytoplasm)
   Genes: PAS_chr3_1192

981. Glucose-6-phosphate isomerase
   D-Fructose 6-phosphate => beta-D-glucose 6-phosphate  (cytoplasm)
   Genes: PAS_chr3_0456

982. Glucose-6-phosphate isomerase
   beta-D-glucose 6-phosphate => alpha-D-Glucose 6-phosphate  (cytoplasm)
   Genes: PAS_chr3_0456

983. Glucose-6-phosphate isomerase
   alpha-D-Glucose 6-phosphate => beta-D-glucose 6-phosphate  (cytoplasm)
   Genes: PAS_chr3_0456

984. Glucose-6-phosphate isomerase
   beta-D-glucose 6-phosphate => alpha-D-Glucose 6-phosphate  (cytoplasm)
   Genes: PAS_chr1-4_0042

985. Glucose-6-phosphate isomerase
   alpha-D-Glucose 6-phosphate => beta-D-glucose 6-phosphate  (cytoplasm)
   Genes: PAS_chr1-4_0042

986. Glucose-6-phosphate isomerase
   beta-D-glucose 6-phosphate => D-Fructose 6-phosphate  (cytoplasm)
   Genes: PAS_chr3_0456

987. sorbitol-6-phosphate dehydrogenase
   H+ + NADH + D-Fructose 6-phosphate => NAD+ + D-Sorbitol 6-phosphate  (cytoplasm)
   Genes: PAS_chr1-1_0490

988. sorbitol-6-phosphate dehydrogenase
   NAD+ + D-Sorbitol 6-phosphate => H+ + NADH + D-Fructose 6-phosphate  (cytoplasm)
   Genes: PAS_chr1-1_0490

989. glutamine-fructose-6-phosphate transaminase
   L-Glutamine + D-Fructose 6-phosphate => L-Glutamate + D-Glucosamine 6-phosphate  (cytoplasm)
   Genes: PAS_chr2-1_0626

990. glucosamine-6-phosphate deaminase
   H2O + D-Glucosamine 6-phosphate => Ammonium + D-Fructose 6-phosphate  (cytoplasm)
   Genes: PAS_chr2-1_0626

991. mannose-6-phosphate isomerase
   D-Fructose 6-phosphate => D-Mannose 6-phosphate  (cytoplasm)
   Genes: PAS_chr3_1115

992. mannose 6-phosphate reductase
   H+ + NADPH + D-Mannose 6-phosphate => NADP + D-Mannitol 1-phosphate  (cytoplasm)

993. mannose-1-phosphate phosphatase
   H2O + D-Mannitol 1-phosphate => Phosphate + D-Mannitol  (cytoplasm)

994. mannitol dehydrogenase
   NAD+ + D-Mannitol => H+ + NADH + D-Mannose  (cytoplasm)

995. hexokinase (D-mannose:ATP)
   ATP + D-Mannose => H+ + ADP + D-Mannose 6-phosphate  (cytoplasm)
   Genes: PAS_chr3_1192

996. mannose-6-phosphate isomerase
   D-Mannose 6-phosphate => D-Fructose 6-phosphate  (cytoplasm)
   Genes: PAS_chr3_1115

997. phosphofructokinase
   ATP + D-Fructose 6-phosphate => H+ + ADP + D-Fructose 1,6-bisphosphate  (cytoplasm)
   Genes: PAS_chr1-4_0047 and PAS_chr2-1_0402

998. fructose-bisphosphatase
   H2O + D-Fructose 1,6-bisphosphate => Phosphate + D-Fructose 6-phosphate  (cytoplasm)
   Genes: PAS_chr3_0868

999. 6-phosphofructo-2-kinase
   ATP + D-Fructose 6-phosphate => H+ + ADP + beta-D-Fructose 2,6-bisphosphate  (cytoplasm)
   Genes: PAS_chr2-1_0870

1000. Fructose-2,6-bisphosphate 2-phosphatase
   H2O + beta-D-Fructose 2,6-bisphosphate => Phosphate + D-Fructose 6-phosphate  (cytoplasm)
   Genes: PAS_chr2-1_0110

1001. 6-phosphofructo-2-kinase
   ATP + D-Fructose 6-phosphate => H+ + ADP + beta-D-Fructose 2,6-bisphosphate  (cytoplasm)
   Genes: PAS_chr2-2_0060

1002. Fructose-2,6-bisphosphate 2-phosphatase
   H2O + beta-D-Fructose 2,6-bisphosphate => Phosphate + D-Fructose 6-phosphate  (cytoplasm)
   Genes: PAS_chr2-1_0870

1003. 6-phosphofructo-2-kinase
   ATP + D-Fructose 6-phosphate => H+ + ADP + beta-D-Fructose 2,6-bisphosphate  (cytoplasm)
   Genes: PAS_chr4_0266

1004. 6-phosphofructo-2-kinase
   ATP + D-Fructose 6-phosphate => H+ + ADP + beta-D-Fructose 2,6-bisphosphate  (cytoplasm)
   Genes: PAS_FragB_0064

1005. glucose-6-phosphate isomerase
   D-Fructose 6-phosphate => alpha-D-Glucose 6-phosphate  (cytoplasm)
   Genes: PAS_chr3_0456

1006. 1D-myo-inositol-3-phosphate lyase (isomerizing)
   alpha-D-Glucose 6-phosphate => 1D-myo-Inositol 3-phosphate  (cytoplasm)
   Genes: PAS_chr2-2_0113

1007. myo-inositol 3-phosphatase
   H2O + 1D-myo-Inositol 3-phosphate => Phosphate + myo-Inositol  (cytoplasm)
   Genes: PAS_chr4_0730

1008. glucose 6-phosphate dehydrogenase
   NADP + alpha-D-Glucose 6-phosphate => H+ + NADPH + 6-phospho-D-glucono-1,5-lactone  (cytoplasm)
   Genes: PAS_chr2-1_0308

1009. 6-phosphogluconolactonase
   H2O + 6-phospho-D-glucono-1,5-lactone => H+ + 6-Phospho-D-gluconate  (cytoplasm)
   Genes: PAS_chr1-1_0277

1010. phosphogluconate dehydrogenase
   NADP + 6-Phospho-D-gluconate => CO2 + NADPH + D-Ribulose 5-phosphate  (cytoplasm)
   Genes: PAS_chr3_0277

1011. 3,4-Dihydroxy-2-butanone-4-phosphate synthase
   D-Ribulose 5-phosphate => H+ + Formate + 3,4-dihydroxy-2-butanone 4-phosphate  (cytoplasm)
   Genes: PAS_chr3_0167

1012. riboflavin synthase
   4-(1-D-Ribitylamino)-5-aminouracil + 3,4-dihydroxy-2-butanone 4-phosphate => 2 H2O + Phosphate + 6,7-Dimethyl-8-(1-D-ribityl)lumazine  (cytoplasm)
   Genes: PAS_chr4_0081

1013. riboflavin synthase
   2 6,7-Dimethyl-8-(1-D-ribityl)lumazine => 4-(1-D-Ribitylamino)-5-aminouracil + Riboflavin  (cytoplasm)
   Genes: PAS_chr4_0081

1014. riboflavin synthase
   4-(1-D-Ribitylamino)-5-aminouracil + 3,4-dihydroxy-2-butanone 4-phosphate => 2 H2O + Phosphate + 6,7-Dimethyl-8-(1-D-ribityl)lumazine  (cytoplasm)
   Genes: PAS_chr3_1037

1015. riboflavin kinase
   Riboflavin + ATP => H+ + ADP + FMN  (cytoplasm)
   Genes: PAS_chr4_0996

1016. NAD(P)H-flavin oxidoreductase
   H+ + NADPH + FMN => NADP + Reduced FMN  (cytoplasm)
   Genes: PAS_chr3_0377

1017. NAD(P)H-flavin oxidoreductase
   H+ + NADPH + FMN => NADP + Reduced FMN  (cytoplasm)
   Genes: PAS_chr1-4_0139

1018. FMN adenylyltransferase
   H+ + ATP + FMN => Diphosphate + FAD  (cytoplasm)
   Genes: PAS_chr1-3_0240

1019. ribulose 5-phosphate 3-epimerase
   D-Ribulose 5-phosphate => D-Xylulose 5-phosphate  (cytoplasm)
   Genes: AT250_GQ_6803479

1020. ribulose 5-phosphate 3-epimerase
   D-Xylulose 5-phosphate => D-Ribulose 5-phosphate  (cytoplasm)
   Genes: AT250_GQ_6803479

1021. ribulose 5-phosphate 3-epimerase
   D-Ribulose 5-phosphate => D-Xylulose 5-phosphate  (cytoplasm)
   Genes: AT250_GQ_6804502

1022. ribulose 5-phosphate 3-epimerase
   D-Xylulose 5-phosphate => D-Ribulose 5-phosphate  (cytoplasm)
   Genes: AT250_GQ_6804502

1023. ribose-5-phosphate isomerase
   D-Ribulose 5-phosphate => alpha-D-Ribose 5-phosphate  (cytoplasm)
   Genes: PAS_chr4_0212

1024. phosphoribosylpyrophosphate synthetase
   ATP + alpha-D-Ribose 5-phosphate => H+ + AMP + 5-Phospho-alpha-D-ribose 1-diphosphate  (cytoplasm)
   Genes: PAS_chr3_0062

1025. nicotinate-nucleotide diphosphorylase (carboxylating)
   2 H+ + 5-Phospho-alpha-D-ribose 1-diphosphate + Quinolinate => Diphosphate + CO2 + Nicotinate D-ribonucleotide  (cytoplasm)
   Genes: PAS_chr3_0915

1026. phosphoribosylpyrophosphate synthetase
   H+ + AMP + 5-Phospho-alpha-D-ribose 1-diphosphate => ATP + alpha-D-Ribose 5-phosphate  (cytoplasm)
   Genes: PAS_chr2-2_0174

1027. phosphoribosylpyrophosphate synthetase
   ATP + alpha-D-Ribose 5-phosphate => H+ + AMP + 5-Phospho-alpha-D-ribose 1-diphosphate  (cytoplasm)
   Genes: PAS_chr1-1_0436

1028. phosphoribosylpyrophosphate synthetase
   H+ + AMP + 5-Phospho-alpha-D-ribose 1-diphosphate => ATP + alpha-D-Ribose 5-phosphate  (cytoplasm)
   Genes: PAS_chr3_0062

1029. phosphoribosylpyrophosphate synthetase
   ATP + alpha-D-Ribose 5-phosphate => H+ + AMP + 5-Phospho-alpha-D-ribose 1-diphosphate  (cytoplasm)
   Genes: PAS_chr1-1_0006

1030. phosphoribosylpyrophosphate synthetase
   H+ + AMP + 5-Phospho-alpha-D-ribose 1-diphosphate => ATP + alpha-D-Ribose 5-phosphate  (cytoplasm)
   Genes: PAS_chr1-1_0436

1031. ribose-5-phosphate isomerase
   alpha-D-Ribose 5-phosphate => D-Ribulose 5-phosphate  (cytoplasm)
   Genes: PAS_chr4_0212

1032. ribose-5-phosphate isomerase
   D-Ribulose 5-phosphate => alpha-D-Ribose 5-phosphate  (cytoplasm)
   Genes: PAS_chr4_0213

1033. ribose-5-phosphate isomerase
   alpha-D-Ribose 5-phosphate => D-Ribulose 5-phosphate  (cytoplasm)
   Genes: PAS_chr4_0213

1034. transketolase
   alpha-D-Ribose 5-phosphate + D-Xylulose 5-phosphate => Glyceraldehyde 3-phosphate + Sedoheptulose 7-phosphate  (cytoplasm)
   Genes: PAS_chr1-4_0150

1035. transketolase
   Glyceraldehyde 3-phosphate + Sedoheptulose 7-phosphate => alpha-D-Ribose 5-phosphate + D-Xylulose 5-phosphate  (cytoplasm)
   Genes: PAS_chr3_0834

1036. transketolase
   alpha-D-Ribose 5-phosphate + D-Xylulose 5-phosphate => Glyceraldehyde 3-phosphate + Sedoheptulose 7-phosphate  (cytoplasm)
   Genes: PAS_chr3_0834

1037. transketolase
   Glyceraldehyde 3-phosphate + Sedoheptulose 7-phosphate => alpha-D-Ribose 5-phosphate + D-Xylulose 5-phosphate  (cytoplasm)
   Genes: PAS_chr3_0832

1038. transketolase
   alpha-D-Ribose 5-phosphate + D-Xylulose 5-phosphate => Glyceraldehyde 3-phosphate + Sedoheptulose 7-phosphate  (cytoplasm)
   Genes: PAS_chr3_0832

1039. transketolase
   D-Fructose 6-phosphate + Glyceraldehyde 3-phosphate => D-Xylulose 5-phosphate + D-Erythrose 4-phosphate  (cytoplasm)
   Genes: PAS_chr1-4_0150

1040. transketolase
   D-Xylulose 5-phosphate + D-Erythrose 4-phosphate => D-Fructose 6-phosphate + Glyceraldehyde 3-phosphate  (cytoplasm)
   Genes: PAS_chr1-4_0150

1041. transketolase
   D-Fructose 6-phosphate + Glyceraldehyde 3-phosphate => D-Xylulose 5-phosphate + D-Erythrose 4-phosphate  (cytoplasm)
   Genes: PAS_chr3_0834

1042. transketolase
   D-Xylulose 5-phosphate + D-Erythrose 4-phosphate => D-Fructose 6-phosphate + Glyceraldehyde 3-phosphate  (cytoplasm)
   Genes: PAS_chr3_0834

1043. transketolase
   D-Fructose 6-phosphate + Glyceraldehyde 3-phosphate => D-Xylulose 5-phosphate + D-Erythrose 4-phosphate  (cytoplasm)
   Genes: PAS_chr3_0832

1044. transketolase
   D-Xylulose 5-phosphate + D-Erythrose 4-phosphate => D-Fructose 6-phosphate + Glyceraldehyde 3-phosphate  (cytoplasm)
   Genes: PAS_chr3_0832

1045. triose-phosphate isomerase
   Glyceraldehyde 3-phosphate => Dihydroxyacetone phosphate  (cytoplasm)
   Genes: PAS_chr3_0951

1046. glycerol 3-phosphate acyltransferase (glycerone phosphate), yeast-specific
   Dihydroxyacetone phosphate + Average acyl-CoA => CoA + 1-Acyl-glycerone 3-phosphate, yeast-specific  (cytoplasm)
   Genes: PAS_chr1-3_0081

1047. acyldihydroxyacetonephosphate reductase, yeast-specific
   H+ + NADPH + 1-Acyl-glycerone 3-phosphate, yeast-specific => NADP + 1-Acyl-sn-glycerol 3-phosphate  (cytoplasm)
   Genes: PAS_chr2-2_0063

1048. glycerol 3-phosphate acyltransferase (glycerone phosphate), yeast-specific
   Dihydroxyacetone phosphate + Average acyl-CoA => CoA + 1-Acyl-glycerone 3-phosphate, yeast-specific  (cytoplasm)
   Genes: PAS_chr3_0073

1049. triose-phosphate isomerase
   Dihydroxyacetone phosphate => Glyceraldehyde 3-phosphate  (cytoplasm)
   Genes: PAS_chr3_0951

1050. phosphofructokinase (s7p)
   ATP + Sedoheptulose 7-phosphate => H+ + ADP + Sedoheptulose 1,7-bisphosphate  (cytoplasm)
   Genes: PAS_chr1-4_0047 and PAS_chr2-1_0402

1051. phosphoribosylpyrophosphate synthetase
   H+ + AMP + 5-Phospho-alpha-D-ribose 1-diphosphate => ATP + alpha-D-Ribose 5-phosphate  (cytoplasm)
   Genes: PAS_chr1-1_0006

1052. uracil phosphoribosyltransferase
   5-Phospho-alpha-D-ribose 1-diphosphate + Uracil => Diphosphate + UMP  (cytoplasm)
   Genes: PAS_chr1-1_0262

1053. 6-phosphogluconolactonase
   H2O + 6-phospho-D-glucono-1,5-lactone => H+ + 6-Phospho-D-gluconate  (cytoplasm)
   Genes: PAS_chr3_1126

1054. glucose-6-phosphate isomerase
   alpha-D-Glucose 6-phosphate => D-Fructose 6-phosphate  (cytoplasm)
   Genes: PAS_chr3_0456

1055. phosphoglucomutase
   alpha-D-Glucose 6-phosphate => alpha-D-Glucose 1-phosphate  (cytoplasm)
   Genes: PAS_chr1-4_0264

1056. phosphoglucomutase
   alpha-D-Glucose 1-phosphate => alpha-D-Glucose 6-phosphate  (cytoplasm)
   Genes: PAS_chr1-4_0264

1057. phosphoglucomutase
   alpha-D-Glucose 6-phosphate => alpha-D-Glucose 1-phosphate  (cytoplasm)
   Genes: PAS_chr2-1_0771

1058. phosphoglucomutase
   alpha-D-Glucose 1-phosphate => alpha-D-Glucose 6-phosphate  (cytoplasm)
   Genes: PAS_chr2-1_0771

1059. alpha,alpha-trehalose-phosphate synthase (UDP-forming)
   UDP-glucose + alpha-D-Glucose 6-phosphate => H+ + UDP + alpha,alpha'-Trehalose 6-phosphate  (cytoplasm)
   Genes: PAS_c131_0017 and PAS_chr1-3_0054 and PAS_chr2-1_0739

1060. trehalose-phosphatase
   H2O + alpha,alpha'-Trehalose 6-phosphate => Phosphate + Trehalose  (cytoplasm)
   Genes: PAS_c131_0017 and PAS_chr1-3_0054 and PAS_chr2-1_0739

1061. alpha,alpha-trehalase
   H2O + Trehalose => 2 D-Glucose  (cytoplasm)
   Genes: PAS_chr4_0816

1062. Glucokinase
   D-Glucose + ATP => H+ + ADP + beta-D-glucose 6-phosphate  (cytoplasm)
   Genes: PAS_chr4_0624

1063. hexokinase (D-glucose:ATP)
   D-Glucose + ATP => H+ + ADP + alpha-D-Glucose 6-phosphate  (cytoplasm)
   Genes: PAS_chr3_1192

1064. hexokinase (D-glucose:ATP)
   D-Glucose + ATP => H+ + ADP + alpha-D-Glucose 6-phosphate  (cytoplasm)
   Genes: PAS_chr4_0624

1065. hexokinase (D-glucose:ATP)
   D-Glucose + ATP => H+ + ADP + alpha-D-Glucose 6-phosphate  (cytoplasm)
   Genes: PAS_chr1-4_0447

1066. hexokinase (D-glucose:ATP)
   D-Glucose + ATP => H+ + ADP + alpha-D-Glucose 6-phosphate  (cytoplasm)
   Genes: PAS_chr1-4_0561

1067. phosphomannomutase
   D-Mannose 6-phosphate => D-Mannose 1-phosphate  (cytoplasm)
   Genes: PAS_chr2-2_0053

1068. mannose-1-phosphate guanylyltransferase (GDP)
   H+ + GDP + D-Mannose 1-phosphate => Phosphate + GDP-D-mannose  (cytoplasm)
   Genes: PAS_chr2-1_0093

1069. mannose-1-phosphate guanylyltransferase (GDP)
   Phosphate + GDP-D-mannose => H+ + GDP + D-Mannose 1-phosphate  (cytoplasm)
   Genes: PAS_chr2-1_0093

1070. mannose-1-phosphate guanylyltransferase (GDP)
   H+ + GDP + D-Mannose 1-phosphate => Phosphate + GDP-D-mannose  (cytoplasm)
   Genes: PAS_chr3_0870

1071. mannose-1-phosphate guanylyltransferase (GDP)
   Phosphate + GDP-D-mannose => H+ + GDP + D-Mannose 1-phosphate  (cytoplasm)
   Genes: PAS_chr3_0870

1072. mannose-1-phosphate guanylyltransferase
   H+ + GTP + D-Mannose 1-phosphate => Diphosphate + GDP-D-mannose  (cytoplasm)
   Genes: PAS_chr2-1_0093

1073. mannose-1-phosphate guanylyltransferase
   H+ + GTP + D-Mannose 1-phosphate => Diphosphate + GDP-D-mannose  (cytoplasm)
   Genes: PAS_chr3_0870

1074. phosphomannomutase
   D-Mannose 1-phosphate => D-Mannose 6-phosphate  (cytoplasm)
   Genes: PAS_chr2-2_0053

1075. hexokinase (D-mannose:ATP)
   ATP + D-Mannose => H+ + ADP + D-Mannose 6-phosphate  (cytoplasm)
   Genes: PAS_chr4_0624

1076. hexokinase (D-mannose:ATP)
   ATP + D-Mannose => H+ + ADP + D-Mannose 6-phosphate  (cytoplasm)
   Genes: PAS_chr1-4_0447

1077. hexokinase (D-mannose:ATP)
   ATP + D-Mannose => H+ + ADP + D-Mannose 6-phosphate  (cytoplasm)
   Genes: PAS_chr1-4_0561

1078. hexokinase (D-fructose:ATP)
   ATP + D-Fructose => H+ + ADP + D-Fructose 6-phosphate  (cytoplasm)
   Genes: PAS_chr4_0624

1079. hexokinase (D-fructose:ATP)
   ATP + D-Fructose => H+ + ADP + D-Fructose 6-phosphate  (cytoplasm)
   Genes: PAS_chr1-4_0447

1080. hexokinase (D-fructose:ATP)
   ATP + D-Fructose => H+ + ADP + D-Fructose 6-phosphate  (cytoplasm)
   Genes: PAS_chr1-4_0561

1081. D-Glucitol:NAD+ 2-oxidoreductase
   ATP + D-Sorbitol => H+ + ADP + D-Sorbitol 6-phosphate  (cytoplasm)
   Genes: PAS_chr3_1192

1082. D-Glucitol:NAD+ 2-oxidoreductase
   ATP + D-Sorbitol => H+ + ADP + D-Sorbitol 6-phosphate  (cytoplasm)
   Genes: PAS_chr4_0624

1083. D-Glucitol:NAD+ 2-oxidoreductase
   ATP + D-Sorbitol => H+ + ADP + D-Sorbitol 6-phosphate  (cytoplasm)
   Genes: PAS_chr1-4_0447

1084. D-Glucitol:NAD+ 2-oxidoreductase
   ATP + D-Sorbitol => H+ + ADP + D-Sorbitol 6-phosphate  (cytoplasm)
   Genes: PAS_chr1-4_0561

1085. Endo-1,3-beta-glucan glucohydrase
   H2O + 1,3-beta-D-Glucan => D-Glucose  (cytoplasm)
   Genes: PAS_chr2-1_0454

1086. Endo-1,3-beta-glucan glucohydrase
   H2O + 1,3-beta-D-Glucan => D-Glucose  (cytoplasm)
   Genes: PAS_chr4_0692

1087. Endo-1,3-beta-glucan glucohydrase
   H2O + 1,3-beta-D-Glucan => D-Glucose  (cytoplasm)
   Genes: PAS_chr1-4_0426

1088. 1,3-beta-glucan synthase
   UDP-glucose => H+ + UDP + 1,3-beta-D-Glucan  (cytoplasm)
   Genes: PAS_chr1-3_0225 and PAS_chr3_0602

1089. 1,3-beta-glucan synthase
   UDP-glucose => H+ + UDP + 1,3-beta-D-Glucan  (cytoplasm)
   Genes: PAS_chr2-1_0263 and PAS_chr3_0602

1090. 1,3-beta-glucan synthase
   UDP-glucose => H+ + UDP + 1,3-beta-D-Glucan  (cytoplasm)
   Genes: PAS_chr2-1_0661 and PAS_chr3_0602

1091. 1,3-beta-glucan synthase
   UDP-glucose => H+ + UDP + 1,3-beta-D-Glucan  (cytoplasm)
   Genes: PAS_chr1-3_0226

1092. 1,3-beta-glucan synthase
   UDP-glucose => H+ + UDP + 1,3-beta-D-Glucan  (cytoplasm)
   Genes: PAS_chr3_0184

1093. UTP-glucose-1-phosphate uridylyltransferase
   Diphosphate + UDP-glucose => H+ + UTP + alpha-D-Glucose 1-phosphate  (cytoplasm)
   Genes: PAS_chr1-3_0122

1094. nucleoside-diphosphate kinase (ATP:UDP)
   ADP + UTP => ATP + UDP  (cytoplasm)
   Genes: PAS_chr2-2_0059

1095. UTP diphosphohydrolase
   2 H2O + UTP => 2 H+ + 2 Phosphate + UMP  (cytoplasm)
   Genes: PAS_chr1-1_0063